Silicibacter_pomeroyi_DSS-3_SEED_model (yw595/SEED): Glycine cleavage system
Organism: Ruegeria pomeroyi
3 reactions and 5 genes.

1. S-aminomethyldihydrolipoylprotein:(6S)-tetrahydrofolate, EC 2.1.2.10
   Tetrahydrofolate + S-Aminomethyldihydrolipoylprotein → NH3 + 5-10-Methylenetetrahydrofolate + Dihydrolipolprotein  (cytosol)
   Genes: (peg.306 and peg.307) or (peg.306 and peg.810)

2. dihydrolipoylprotein:NAD+ oxidoreductase, EC 1.8.1.4
   NAD + Dihydrolipolprotein ⇌ NADH + H+ + Lipoylprotein  (cytosol)
   Genes: (peg.2794) or (peg.307 and peg.308) or (peg.810)

3. glycine:lipoylprotein oxidoreductase (decarboxylating and, EC 1.4.4.2
   Glycine + H+ + Lipoylprotein → CO2 + S-Aminomethyldihydrolipoylprotein  (cytosol)
   Genes: peg.308

Genes: peg.306, peg.307, peg.810, peg.308, peg.2794